# Cardiolipin Biosynthesis CL(16:0/16:0/20:0/20:4(8Z,11Z,14Z,17Z)) (SMP0083445, PW084463)

Organism: Caenorhabditis elegans
Category: Metabolic

## Steps
1. NADH + Dihydroxyacetone phosphate + Hydrogen Ion => NAD + Glycerol 3-phosphate; catalysed by Glycerol-3-phosphate dehydrogenase [NAD(+)], cytoplasmic (gpdh-2)
2. Palmityl-CoA + Glycerol 3-phosphate => Coenzyme A + LPA(16:0/0:0); catalysed by Probable glycerol-3-phosphate acyltransferase, mitochondrial (acl-6)
3. Palmityl-CoA + LPA(16:0/0:0) => Coenzyme A + PA(16:0/16:0); catalysed by Putative 1-acyl-sn-glycerol-3-phosphate acyltransferase acl-1 (acl-1)
4. Transport: PA(16:0/16:0) [Mitochondrial Outer Membrane] => PA(16:0/16:0) [Mitochondrial Inner Membrane]
5. Cytidine triphosphate + PA(16:0/16:0) => Pyrophosphate + CDP-DG(16:0/16:0); catalysed by Phosphatidate cytidylyltransferase (cdgs-1); EC 2.7.7.41
6. Glycerol 3-phosphate + CDP-DG(16:0/16:0) => Cytidine monophosphate + PGP(16:0/16:0); catalysed by CDP-diacylglycerol--glycerol-3-phosphate 3-phosphatidyltransferase (pgs-1); EC 2.7.8.5
7. Water + PGP(16:0/16:0) => PG(16:0/16:0) + Phosphate; catalysed by Uncharacterized protein (F13D11.3)
8. PG(16:0/16:0) + CDP-DG(20:0/20:4(8Z,11Z,14Z,17Z)) => Cytidine monophosphate + CL(16:0/16:0/20:0/20:4(8Z,11Z,14Z,17Z)); catalysed by Probable cardiolipin synthase (CMP-forming) (crls-1)

## Linked pathways
Glycolysis via Dihydroxyacetone phosphate

## Proteins
Probable glycerol-3-phosphate dehydrogenase 2 (gpdh-2, P34517); Probable cardiolipin synthase (CMP-forming) (crls-1, O01916); Uncharacterized protein (F13D11.3, Q19388); CDP-diacylglycerol--glycerol-3-phosphate 3-phosphatidyltransferase (pgs-1, Q9BL79); Phosphatidate cytidylyltransferase (cdgs-1, P53439); Putative 1-acyl-sn-glycerol-3-phosphate acyltransferase acl-1 (acl-1, Q93841); Probable glycerol-3-phosphate acyltransferase, mitochondrial (acl-6, Q22949)

## Metabolites
CDP-DG(16:0/16:0); CDP-DG(20:0/20:4(8Z,11Z,14Z,17Z)); CL(16:0/16:0/20:0/20:4(8Z,11Z,14Z,17Z)); Coenzyme A; Cytidine monophosphate; Cytidine triphosphate; Dihydroxyacetone phosphate; Glycerol 3-phosphate; Hydrogen Ion; LPA(16:0/0:0); NAD; NADH; PA(16:0/16:0); PG(16:0/16:0); PGP(16:0/16:0); Palmityl-CoA; Phosphate; Pyrophosphate; Water

## Summary
Cardiolipin (CL) is an important component of the inner mitochondrial membrane where it constitutes about 20% of the total lipid composition. It is essential for the optimal function of numerous enzymes that are involved in mitochondrial energy metabolism (Wikipedia). Cardiolipin biosynthesis occurs mainly in the mitochondria, but there also exists an alternative synthesis route for CDP-diacylglycerol that takes place in the endoplasmic reticulum. This second route may supplement this pathway. All membrane-localized enzymes are coloured dark green in the image. First, dihydroxyacetone phosphate (or glycerone phosphate) from glycolysis is used by the cytosolic enzyme glycerol-3-phosphate dehydrogenase [NAD(+)] to synthesize sn-glycerol 3-phosphate. Second, the mitochondrial outer membrane enzyme glycerol-3-phosphate acyltransferase esterifies an acyl-group to the sn-1 position of sn-glycerol 3-phosphate to form 1-acyl-sn-glycerol 3-phosphate (lysophosphatidic acid or LPA). Third, the enzyme 1-acyl-sn-glycerol-3-phosphate acyltransferase converts LPA into phosphatidic acid (PA or 1,2-diacyl-sn-glycerol 3-phosphate) by esterifying an acyl-group to the sn-2 position of the glycerol backbone. PA is then transferred to the inner mitochondrial membrane to continue cardiolipin synthesis. Fourth, magnesium-dependent phosphatidate cytidylyltransferase catalyzes the conversion of PA into CDP-diacylglycerol. Fifth, CDP-diacylglycerol--glycerol-3-phosphate 3-phosphatidyltransferase synthesizes phosphatidylglycerophosphate (PGP). Sixth, phosphatidylglycerophosphatase and protein-tyrosine phosphatase dephosphorylates PGP to form phosphatidylglycerol (PG). Last, cardiolipin synthase catalyzes the synthesis of cardiolipin by transferring a phosphatidyl group from a second CDP-diacylglycerol to PG.